AGORA2 Prevotella amnii CRIS 21A A: NAD metabolism
Organism: Prevotella amnii CRIS 21A A
17 reactions and 13 genes.
Reactions are grouped by the subsystem they have in other AGORA2 strains.

- L-aspartate + Water + O2 → Hydrogen peroxide + Ammonium + Oxaloacetate in the cytoplasm. L-aspartate oxidase (EC 1.4.3.16), encoded by nadB [HMPREF9018_RS02820]. MetaNetX MNXR81763.
- L-aspartate + Fumarate → proton + Iminoaspartate + Succinate in the cytoplasm. L-aspartate oxidase (EC 1.4.3.16), no gene assigned.
- Dihydroxyacetone phosphate + Iminoaspartate → 2 Water + hydrogenphosphate + quinolinate(2-) in the cytoplasm. quinolinate synthase (EC 4.1.99.-), encoded by nadA [HMPREF9018_RS02825]. MetaNetX MNXR84092.
- 2 proton + 5-Phospho-alpha-D-ribose 1-diphosphate + quinolinate(2-) → Carbon dioxide + Nicotinate D-ribonucleotide + Diphosphate in the cytoplasm. Nicotinate-Nucleotide Diphosphorylase (Carboxylating) (EC 2.4.2.19), encoded by nadC [HMPREF9018_RS02830]. Rhea 12736; KEGG R03348; MetaNetX MNXR101980.
- ATP + proton + Nicotinate D-ribonucleotide → Deamino-NAD+ + Diphosphate in the cytoplasm. Nicotinate-Nucleotide Adenylyltransferase (EC 2.7.7.1, 2.7.7.18), encoded by nadD [HMPREF9018_RS01430]. Rhea 22863; KEGG R03005; MetaNetX MNXR101978.
- ATP + Deamino-NAD+ + Ammonium → AMP + proton + Nicotinamide adenine dinucleotide + Diphosphate in the cytoplasm. NAD synthase (nh3) (EC 6.3.1.5, 6.3.5.1), encoded by HMPREF9018_RS04735. Rhea 21191; KEGG R00189; MetaNetX MNXR101897.
- ATP + Deamino-NAD+ + L-glutamine + Water → AMP + L-glutamate + proton + Nicotinamide adenine dinucleotide + Diphosphate in the cytoplasm. NAD Synthase (Glutamine-Hydrolysing) (EC 6.3.5.1), encoded by HMPREF9018_RS04735. Rhea 24387; KEGG R00257; MetaNetX MNXR97678.
- 5,6-Dimethylbenzimidazole + Nicotinate D-ribonucleotide → N1-(5-Phospho-alpha-D-ribosyl)-5,6-dimethylbenzimidazole + proton + Nicotinate in the cytoplasm. Nicotinate-nucleotide dimethylbenzimidazole phosphoribosyltransferase (EC 2.4.2.21), no gene assigned. MetaNetX MNXR3837.
- proton + Nicotinate + 5-Phospho-alpha-D-ribose 1-diphosphate → Nicotinate D-ribonucleotide + Diphosphate in the cytoplasm. NAPRTase (EC 2.4.2.11), encoded by pncB [HMPREF9018_RS01165]. MetaNetX MNXR101910.
- Water + Nicotinate D-ribonucleotide → Nicotinate D-ribonucleoside + hydrogenphosphate in the cytoplasm. Nicotinate D-Ribonucleotide Phosphohydrolase (EC 3.1.3.-, 3.1.3.5), encoded by HMPREF9018_RS00065 or HMPREF9018_RS06935 or HMPREF9018_RS00060. Rhea 30938; KEGG R03346; MetaNetX MNXR102027.
- ATP + Nicotinate D-ribonucleoside → ADP + proton + Nicotinate D-ribonucleotide in the cytoplasm. Nicotinate D-Ribonucleoside Kinase (EC 2.7.1.173), no gene assigned. Rhea 25571; KEGG R03347; MetaNetX MNXR101960.
- proton + Nicotinate + alpha-D-Ribose 1-phosphate ⇌ Nicotinate D-ribonucleoside + hydrogenphosphate in the cytoplasm. nucleotide phosphatase (EC 2.4.2.1), encoded by HMPREF9018_RS08145 or HMPREF9018_RS08555. MetaNetX MNXR3856.
- L-aspartate + O2 → Hydrogen peroxide + proton + Iminoaspartate in the cytoplasm. L-aspartate oxidase (EC 1.4.3.16), encoded by nadB [HMPREF9018_RS02820]. MetaNetX MNXR81767.
- ATP + Nicotinamide adenine dinucleotide → ADP + proton + Nicotinamide adenine dinucleotide phosphate in the cytoplasm. NAD Kinase (EC 2.7.1.23), encoded by HMPREF9018_RS02915. Rhea 18632; KEGG R00104; MetaNetX MNXR101882.
- dTTP + Nicotinamide adenine dinucleotide → dTDP + proton + Nicotinamide adenine dinucleotide phosphate in the cytoplasm. NAD kinase (dTTP) (EC 2.7.1.23), encoded by HMPREF9018_RS02915. MetaNetX MNXR94325.
- hydrogenphosphate + N-Ribosylnicotinamide ⇌ proton + Nicotinamide + alpha-D-Ribose 1-phosphate in the cytoplasm. Purine-Nucleoside Phosphorylase (EC 2.4.2.-, 2.4.2.1), encoded by HMPREF9018_RS08145 or HMPREF9018_RS08555. KEGG R02294; MetaNetX MNXR103048.
- Water + Nicotinamide → Nicotinate + Ammonium in the cytoplasm. nicotinamidase (EC 3.5.1.19), encoded by HMPREF9018_RS08015. MetaNetX MNXR83458.